Gut microbiome atlas model msp_0046: Pantothenate and CoA biosynthesis
Organism: Bacteroides uniformis (metagenomic species pangenome msp_0046)
15 reactions.
The model file names no subsystems; reactions are grouped by the subsystem or pathway that their identifiers have in BiGG, VMH, KEGG or MetaCyc, so a group may be only a fragment of its pathway.

- 2 Pyruvate + H+ → CO2 + ALCTT in the cytosol. 2-Acetolactate pyruvate-lyase (carboxylating) (EC 2.2.1.6, 4.1.3.18), no gene assigned.
- NADPH + H+ + ALCTT → NADP + 2,3-Dihydroxy-isovalerate in the cytosol. 2,3-Dihydroxy-3-methylbutanoate:NADP+ oxidoreductase (isomerizing) (EC 1.1.1.86), no gene assigned.
- 2,3-Dihydroxy-isovalerate → H2O + 3-Methyl-2-oxobutanoate in the cytosol. 2,3-Dihydroxy-3-methylbutanoate hydro-lyase (EC 4.2.1.9), no gene assigned.
- H2O + 3-Methyl-2-oxobutanoate + 5-10-Methylenetetrahydrofolate ⇌ Tetrahydrofolate + 2-Dehydropantoate in the cytosol. 5,10-Methylenetetrahydrofolate:3-methyl-2-oxobutanoate (EC 2.1.2.11), no gene assigned.
- NADPH + H+ + 2-Dehydropantoate → NADP + Pantoate in the cytosol. (R)-Pantoate:NADP+ 2-oxidoreductase (EC 1.1.1.169), no gene assigned.
- ATP + Pantetheine → ADP + Phosphopantetheine in the cytosol. ATP:pantothenate 4'-phosphotransferase (EC 2.7.1.33, 2.7.1.34), no gene assigned.
- ATP + Phosphopantetheine ⇌ PPi + Dephospho-CoA in the cytosol. ATP:pantetheine-4'-phosphate adenylyltransferase (EC 2.7.7.3), no gene assigned.
- ATP + Dephospho-CoA → ADP + CoA in the cytosol. ATP:dephospho-CoA 3'-phosphotransferase (EC 2.7.1.24), no gene assigned.
- H2O + Dephospho-CoA → AMP + Phosphopantetheine in the cytosol. Dephospho-CoA nucleotidohydrolase (EC 3.6.1.9), no gene assigned.
- ATP + N-Pantothenoylcysteine ⇌ ADP + (R)-4'-Phosphopantothenoyl-L-cysteine in the cytosol. ATP:pantothenate 4'-phosphotransferase (EC 2.7.1.33), no gene assigned.
- H+ + (R)-4'-Phosphopantothenoyl-L-cysteine → CO2 + Phosphopantetheine in the cytosol. N-[(R)-4'-Phosphopantothenoyl]-L-cysteine carboxy-lyase (EC 4.1.1.36), no gene assigned.
- ATP + PAN → ADP + 4-phosphopantothenate in the cytosol. ATP:pantothenate 4'-phosphotransferase (EC 2.7.1.33), no gene assigned.
- CTP + L-Cysteine + 4-phosphopantothenate → PPi + CMP + (R)-4'-Phosphopantothenoyl-L-cysteine in the cytosol. phosphopantothenate-cysteine ligase (EC 6.3.2.5), no gene assigned.
- H2O + ACP → Phosphopantetheine + apo-ACP in the cytosol. [Acyl-carrier-protein] 4'-pantetheine-phosphohydrolase (EC 3.1.4.14), no gene assigned.
- CoA + apo-ACP → Adenosine 3-5-bisphosphate + ACP in the cytosol. CoA:apo-[acyl-carrier-protein] pantetheinephosphotransferase (EC 2.7.8.7), no gene assigned.